Cell wall biosynthesis in Staphylococcus aureus subsp aureus VRS4
Subsystem of AGORA2 Staphylococcus aureus subsp aureus VRS4, a genome-scale metabolic model of Staphylococcus aureus subsp aureus VRS4, version 2.01. It holds 74 reactions and 32 genes.

1. CDP-glycerol polyglycerophosphate glycerophosphotransferase
   N-Acetyl-beta-D-mannosaminyl-1,4-N-acetyl-D- glucosaminyldiphosphoundecaprenol + 45 CDPglycerol <=> 45 CMP + 45 H+ + Prenol-45n teichoic acid  (cytosol)
   Genes: unknown gene and MQG_RS08395

2. D-alanine-polyphosphoribitol ligase
   45 D-alanine + 45 ATP + Prenol-45n teichoic acid => 45 AMP + 45 H2O + 45 Diphosphate + Prenol-45n teichoic acid-alanine substituted  (cytosol)
   Genes: MQG_RS09765 and MQG_RS09760 and MQG_RS09755 and MQG_RS09770

3. Teichoic acid D-alanine substituted export
   Peptidoglycan polymer (n-1 subunits) + Prenol-45n teichoic acid-alanine substituted <=> glycerol teichoic acid (n=45), linked, D-ala substituted + Undecaprenyl phosphate  (cytosol)
   Genes: (MQG_RS14515 or MQG_RS08385) and (MQG_RS08390 or MQG_RS14510)

4. UDP-N-acetylglucosamine:undecaprenylphosphate N-acetylglucosamine -1-phosphate transferase, EC 2.7.8.33
   UDP-N-acetyl-alpha-D-glucosamine(2-) + Undecaprenyl phosphate => UMP + Undecaprenyl diphospho N-acetyl-glucosamine  (cytosol)
   Genes: MQG_RS08930

5. Minor teichoic acid synthesis (n=30)
   H2O + 30 UDP-N-acetyl-D-galactosamine(2-) + 30 UDPglucose <=> minor teichoic acid (acetylgalactosamine glucose phosphate, n=30) + 30 UDP + 30 UMP  (cytosol)

6. teichuronic acid n=45 unlinked GalNAc-GlcA repeated
   45 UDP-N-acetyl-D-galactosamine(2-) + 45 UDP-D-glucuronate <=> 45 H+ + teichuronic acid (GlcA + GalNac, 45 repeating unit) + 45 UDP + 45 UMP  (cytosol)
   Genes: unknown genes and MQG_RS05945 and unknown genes

7. phospho-N-acetylmuramoyl-pentapeptide-transferase (gamma-glutamate), EC 2.7.8.13
   UDP-N-acetylmuramoyl-L-alanyl-gamma-D-glutamyl-L-lysyl-D-alanyl-D-alanine + Undecaprenyl phosphate => Undecaprenyl-diphospho-N-acetylmuramoyl-L-alanyl-gamma-D-glutamyl-L-lysyl-D-alanyl-D-alanine + UMP  (cytosol)
   Genes: MQG_RS10985

8. UDP-N-acetylglucosamine-N-acetylmuramyl-(pentapeptide)pyrophosphoryl-undecaprenol N-acetylglucosamine transferase, EC 2.4.1.227
   Undecaprenyl-diphospho-N-acetylmuramoyl-L-alanyl-gamma-D-glutamyl-L-lysyl-D-alanyl-D-alanine + UDP-N-acetyl-alpha-D-glucosamine(2-) => H+ + Undecaprenyl-diphospho-N-acetylmuramoyl-(N-acetylglucosamine)-L-alanyl-gamma-D-glutamyl-L-lysyl-D-alanyl-D-alanine + UDP  (cytosol)
   Genes: MQG_RS12150

9. glutamine synthetase (uaaGgla), EC 6.3.1.2
   ATP + Ammonium + Undecaprenyl-diphospho-N-acetylmuramoyl-(N-acetylglucosamine)-L-alanyl-gamma-D-glutamyl-L-lysyl-D-alanyl-D-alanine => ADP + H+ + phosphate + Undecaprenyl-diphospho-N-acetylmuramoyl-(N-acetylglucosamine)-L-alanyl-D-isoglutaminyl-L-lysyl-D-alanyl-D-alanine  (cytosol)
   Genes: MQG_RS11610

10. phospho-N-acetylmuramoyl-pentapeptide-transferase (meso-2,6-diaminopimelate), EC 2.7.8.13
   Undecaprenyl phosphate + UDP-N-acetylmuramoyl-L-alanyl-D-glutamyl-meso-2,6-diaminopimeloyl-D-alanyl-D-alanine => Undecaprenyl-diphospho-N-acetylmuramoyl-L-alanyl-D-glutamyl-meso-2,6-diaminopimeloyl-D-alanyl-D-alanine + UMP  (cytosol)
   Genes: MQG_RS10985

11. UDP-N-acetylglucosamine-N-acetylmuramyl-(pentapeptide)pyrophosphoryl-undecaprenol N-acetylglucosamine transferase, EC 2.4.1.227
   UDP-N-acetyl-alpha-D-glucosamine(2-) + Undecaprenyl-diphospho-N-acetylmuramoyl-L-alanyl-D-glutamyl-meso-2,6-diaminopimeloyl-D-alanyl-D-alanine => H+ + Undecaprenyl-diphospho-N-acetylmuramoyl-(N-acetylglucosamine)-L-ala-D-glu-meso-2,6-diaminopimeloyl-D-ala-D-ala + UDP  (cytosol)
   Genes: MQG_RS12150

12. glutamine synthetase (uaagmda), EC 6.3.1.2
   ATP + Ammonium + Undecaprenyl-diphospho-N-acetylmuramoyl-(N-acetylglucosamine)-L-ala-D-glu-meso-2,6-diaminopimeloyl-D-ala-D-ala => ADP + H+ + phosphate + Undecaprenyl-diphospho-N-acetylmuramoyl-(N-acetylglucosamine)-L-alanyl-D-glutaminyl-meso-2,6-diaminopimeloyl-D-alanyl-D-alanine  (cytosol)
   Genes: MQG_RS11610

13. Peptidoglycan subunit synthesis
   Peptidoglycan polymer (n-1 subunits) + H+ + Undecaprenyl-diphospho-N-acetylmuramoyl-(N-acetylglucosamine)-L-ala-D-glu-meso-2,6-diaminopimeloyl-D-ala-D-ala => Peptidoglycan polymer (n subunits) + CO2 + Undecaprenyl diphosphate  (cytosol)
   Genes: MQG_RS13660 or MQG_RS12300

14. undecaprenyl-diphosphatase, EC 3.6.1.27
   H2O + Undecaprenyl diphosphate => H+ + phosphate + Undecaprenyl phosphate  (cytosol)
   Genes: MQG_RS08615

15. Teichoic acid glucose substituted export
   Peptidoglycan polymer (n-1 subunits) + Prenol-45n teichoic acid-glucose substituted <=> glycerol teichoic acid (n=45), linked, glucose substituted + Undecaprenyl phosphate  (cytosol)
   Genes: (MQG_RS08390 or MQG_RS14510) and (MQG_RS14515 or MQG_RS08385)

16. Teichoic acid unsubstituted export
   Peptidoglycan polymer (n-1 subunits) + Prenol-45n teichoic acid <=> glycerol teichoic acid (n=45), linked, unsubstituted + Undecaprenyl phosphate  (cytosol)
   Genes: (MQG_RS14510 or MQG_RS08390) and (MQG_RS08385 or MQG_RS14515)

17. Polyglycerol-phosphate alpha-glucosyltransferase
   Prenol-45n teichoic acid + 45 UDPglucose <=> 45 H+ + Prenol-45n teichoic acid-glucose substituted + 45 UDP  (cytosol)
   Genes: MQG_RS19515 or MQG_RS08025 or MQG_RS08030

18. glucosamine-1-phosphate N-acetyltransferase, EC 2.3.1.157
   Acetyl-CoA + D-Glucosamine 1-phosphate => N-Acetyl-D-glucosamine 1-phosphate + CoA + H+  (cytosol)
   Genes: 1116217.3.428_5_4.peg

19. glutamine synthetase (uaaAgld), EC 6.3.1.2
   ATP + Ammonium + Undecaprenyl-diphospho-N-acetylmuramoyl-(N-acetylglucosamine)-L-alanyl-D-glutamyl-L-lysyl-D-alanyl-D-alanine => ADP + H+ + phosphate + Undecaprenyl-diphospho-N-acetylmuramoyl-(N-acetylglucosamine)-L-alanyl-D-glutaminyl-L-lysyl-D-alanyl-D-alanine  (cytosol)
   Genes: MQG_RS11610

20. Hexadecanoyl(palmitoyl)-glycerol-3-phosphate O-acyltransferase
   Glycerol 3-phosphate + fa6coa,Iso-C16:0 CoA Isohexadecanoyl-CoA <=> 1-hexadecanoyl-sn-glycerol 3-phosphate + CoA  (cytosol)
   Genes: MQG_RS11210 and MQG_RS11835

21. isoheptadecanoyl-UDP-glucosyltransferase (monoglucosyl)
   1,2-Diisoheptadecanoyl-sn-glycerol + UDPglucose <=> H+ + Monoglucosyl-1,2 diisoheptadecanoylglycerol + UDP  (cytosol)
   Genes: MQG_RS10170

22. isoheptadecanoyl-UDP-glucosyltransferase (diglucosyl)
   Monoglucosyl-1,2 diisoheptadecanoylglycerol + UDPglucose <=> Diglucosyl-1,2 diisoheptadecanoylglycerol + H+ + UDP  (cytosol)
   Genes: MQG_RS10170

23. isoheptadecanoyl-lipoteichoic acid synthesis (n=24), linked, unsubstituted, EC 2.7.8.12
   24 CDPglycerol + Diglucosyl-1,2 diisoheptadecanoylglycerol <=> 24 CMP + 24 H+ + Isoheptadecanoyllipoteichoic acid (n=24), linked, unsubstituted  (cytosol)

24. Isoheptadecanoyl-lipoteichoic acid synthesis n=24 linked glucose substituted
   Isoheptadecanoyllipoteichoic acid (n=24), linked, unsubstituted + 24 UDPglucose <=> 24 H+ + Isoheptadecanoyllipoteichoic acid (n=24), linked, glucose substituted + 24 UDP  (cytosol)
   Genes: MQG_RS19515 or MQG_RS08030 or MQG_RS08025

25. Isoheptadecanoyl-lipoteichoic acid synthesis n=24 unlinked D-alanine substituted
   24 D-alanine + 24 ATP + Isoheptadecanoyllipoteichoic acid (n=24), linked, unsubstituted => 24 AMP + 24 H2O + Isoheptadecanoyllipoteichoic acid (n=24), linked, D-alanine substituted + 24 Diphosphate  (cytosol)
   Genes: MQG_RS09770

26. isoheptadecanoyl-lipoteichoic acid synthesis (n=24), linked, N-acetylglucosamine substituted, EC 2.7.8.-
   Isoheptadecanoyllipoteichoic acid (n=24), linked, unsubstituted + 24 UDP-N-acetyl-alpha-D-glucosamine(2-) <=> 24 H+ + Isoheptadecanoyllipoteichoic acid (n=24), linked, N-acetyl-D-glucosamine + 24 UDP  (cytosol)
   Genes: MQG_RS08930

27. isopentadecanoyl-UDP-glucosyltransferase (monoglucosyl)
   1,2-Diisopentadecanoyl-sn-glycerol + UDPglucose <=> H+ + Monoglucosyl-1,2 diisopentadecanoylglycerol + UDP  (cytosol)
   Genes: MQG_RS10170

28. isopentadecanoyl-UDP-glucosyltransferase (diglucosyl)
   Monoglucosyl-1,2 diisopentadecanoylglycerol + UDPglucose <=> Diglucosyl-1,2 diisopentadecanoylglycerol + H+ + UDP  (cytosol)
   Genes: MQG_RS10170

29. isotetradecanoyl-UDP-glucosyltransferase (monoglucosyl)
   1,2-Diisotetradecanoyl-sn-glycerol + UDPglucose <=> H+ + Monoglucosyl-1,2 diisotetradecanoylglycerol + UDP  (cytosol)
   Genes: MQG_RS10170

30. isotetradecanoyl-UDP-glucosyltransferase (diglucosyl)
   Monoglucosyl-1,2 diisotetradecanoylglycerol + UDPglucose <=> Diglucosyl-1,2 diisotetradecanoylglycerol + H+ + UDP  (cytosol)
   Genes: MQG_RS10170

31. isohexadecanoyl-UDP-glucosyltransferase (monoglucosyl)
   1,2-Diisohexadecanoyl-sn-glycerol + UDPglucose <=> H+ + Monoglucosyl-1,2 diisohexadecanoylglycerol + UDP  (cytosol)
   Genes: MQG_RS10170

32. isohexadecanoyl-UDP-glucosyltransferase (diglucosyl)
   Monoglucosyl-1,2 diisohexadecanoylglycerol + UDPglucose <=> Diglucosyl-1,2 diisohexadecanoylglycerol + H+ + UDP  (cytosol)
   Genes: MQG_RS10170

33. Myristoyl-UDP-glucosyltransferase monoglucosyl
   1,2-Diacyl-sn-glycerol (ditetradecanoyl, n-C14:0) + UDPglucose <=> H+ + Monoglucosyl-1,2 dimyristoylglycerol + UDP  (cytosol)
   Genes: MQG_RS10170

34. Myristoyl-UDP-glucosyltransferase diglucosyl
   Monoglucosyl-1,2 dimyristoylglycerol + UDPglucose <=> Diglucosyl-1,2 dimyristoylglycerol + H+ + UDP  (cytosol)
   Genes: MQG_RS10170

35. phosphoglucosamine mutase, EC 5.4.2.10
   D-Glucosamine 1-phosphate <=> D-Glucosamine 6-phosphate  (cytosol)
   Genes: 1116217.3.2040_3.peg or 1116217.3.2369_3.peg

36. Palmitoyl-UDP-glucosyltransferase monoglucosyl
   1,2-Diacyl-sn-glycerol (dihexadecanoyl, n-C16:0) + UDPglucose <=> H+ + Monoglucosyl-1,2 dipalmitoylglycerol + UDP  (cytosol)
   Genes: MQG_RS10170

37. Palmitoyl-UDP-glucosyltransferase diglucosyl
   Monoglucosyl-1,2 dipalmitoylglycerol + UDPglucose <=> Diglucosyl-1,2 dipalmitoylglycerol + H+ + UDP  (cytosol)
   Genes: MQG_RS10170

38. Stearoyl-glycerol-3-phosphate O-acyltransferase
   Glycerol 3-phosphate + Stearoyl-CoA (n-C18:0CoA) => 1-octadecanoyl-sn-glycerol 3-phosphate + CoA  (cytosol)
   Genes: MQG_RS11835 and MQG_RS11210

39. Stearoyl-UDP-glucosyltransferase monoglucosyl
   1,2-Diacyl-sn-glycerol (dioctadecanoyl, n-C18:0) + UDPglucose => H+ + Monoglucosyl-1,2 distearoylglycerol + UDP  (cytosol)
   Genes: MQG_RS10170

40. Stearoyl-UDP-glucosyltransferase diglucosyl
   Monoglucosyl-1,2 distearoylglycerol + UDPglucose => Diglucosyl-1,2 distearoylglycerol + H+ + UDP  (cytosol)
   Genes: MQG_RS10170

41. stearoyl-lipoteichoic acid synthesis (n=24), linked, unsubstituted, EC 2.7.8.12
   24 CDPglycerol + Diglucosyl-1,2 distearoylglycerol <=> 24 CMP + 24 H+ + Stearoyllipoteichoic acid (n=24), linked, unsubstituted  (cytosol)

42. Stearoyl-lipoteichoic acsd synthesis n=24 linked glucose substituted
   Stearoyllipoteichoic acid (n=24), linked, unsubstituted + 24 UDPglucose <=> 24 H+ + Stearoyllipoteichoic acid (n=24), linked, glucose substituted + 24 UDP  (cytosol)
   Genes: MQG_RS19515 or MQG_RS08030 or MQG_RS08025

43. Stearoyl-lipoteichoic acid synthesis n=24 unlinked D-alanine substituted
   24 D-alanine + 24 ATP + Stearoyllipoteichoic acid (n=24), linked, unsubstituted => 24 AMP + 24 H2O + 24 Diphosphate + Stearoyllipoteichoic acid (n=24), linked, D-alanine substituted  (cytosol)
   Genes: MQG_RS09770

44. stearoyl-lipoteichoic acid synthesis (n=24), linked, N-acetylglucosamine substituted, EC 2.7.8.-
   Stearoyllipoteichoic acid (n=24), linked, unsubstituted + 24 UDP-N-acetyl-alpha-D-glucosamine(2-) <=> 24 H+ + Stearoyllipoteichoic acid (n=24), linked, N-acetyl-D-glucosamine + 24 UDP  (cytosol)
   Genes: MQG_RS08930

45. Tetradecanoyl-CoA(myristoyl)-glycerol-3-phosphate O-acyltransferase
   Glycerol 3-phosphate + Tetradecanoyl-CoA (n-C14:0CoA) <=> 1-tetradecanoyl-sn-glycerol 3-phosphate + CoA  (cytosol)
   Genes: MQG_RS11835 and MQG_RS11210

46. anteisoheptadecanoyl-lipoteichoic acid synthesis (n=24), linked, unsubstituted, EC 2.7.8.12
   24 CDPglycerol + Diglucosyl-1,2 dianteisoheptadecanoylglycerol <=> Anteisoheptadecanoyllipoteichoic acid (n=24), linked, unsubstituted + 24 CMP + 24 H+  (cytosol)

47. Anteisoheptadecanoyl-lipoteichoic acid synthesis n=24 linked glucose substituted
   Anteisoheptadecanoyllipoteichoic acid (n=24), linked, unsubstituted + 24 UDPglucose <=> Anteisoheptadecanoyllipoteichoic acid (n=24), linked, glucose substituted + 24 H+ + 24 UDP  (cytosol)
   Genes: MQG_RS08025 or MQG_RS08030 or MQG_RS19515

48. Anteisoheptadecanoyl-lipoteichoic acid synthesis n=24 unlinked D-alanine substituted
   Anteisoheptadecanoyllipoteichoic acid (n=24), linked, unsubstituted + 24 D-alanine + 24 ATP => Anteisoheptadecanoyllipoteichoic acid (n=24), linked, D-alanine substituted + 24 AMP + 24 H2O + 24 Diphosphate  (cytosol)
   Genes: MQG_RS09770

49. anteisoheptadecanoyl-lipoteichoic acid synthesis (n=24), linked, N-acetylglucosamine substituted, EC 2.7.8.-
   Anteisoheptadecanoyllipoteichoic acid (n=24), linked, unsubstituted + 24 UDP-N-acetyl-alpha-D-glucosamine(2-) <=> Anteisoheptadecanoyllipoteichoic acid (n=24), linked, N-acetyl-D-glucosamine + 24 H+ + 24 UDP  (cytosol)
   Genes: MQG_RS08930

50. Myristoyl-lipoteichoic acid synthesis n=24 linked glucose substituted
   Myristoyllipoteichoic acid (n=24), linked, unsubstituted + 24 UDPglucose <=> 24 H+ + Myristoyllipoteichoic acid (n=24), linked, glucose substituted + 24 UDP  (cytosol)
   Genes: MQG_RS08030 or MQG_RS08025 or MQG_RS19515

51. Palmitoyl-lipoteichoic acid synthesis n=24 linked glucose substituted
   Palmitoyllipoteichoic acid (n=24), linked, unsubstituted + 24 UDPglucose <=> 24 H+ + Palmitoyllipoteichoic acid (n=24), linked, glucose substituted + 24 UDP  (cytosol)
   Genes: MQG_RS19515 or MQG_RS08030 or MQG_RS08025

52. Anteisopentadecanoyl-lipoteichoic acid synthesis n=24 linked glucose substituted
   Anteisopentadecanoyllipoteichoic acid (n=24), linked, unsubstituted + 24 UDPglucose <=> Anteisopentadecanoyllipoteichoic acid (n=24), linked, glucose substituted + 24 H+ + 24 UDP  (cytosol)
   Genes: MQG_RS08030 or MQG_RS08025 or MQG_RS19515

53. Isotetradecanoyl-lipoteichoic acid synthesis n=24 linked glucose substituted
   Isotetradecanoyllipoteichoic acid (n=24), linked, unsubstituted + 24 UDPglucose <=> 24 H+ + Isotetradecanoyllipoteichoic acid (n=24), linked, glucose substituted + 24 UDP  (cytosol)
   Genes: MQG_RS08025 or MQG_RS08030 or MQG_RS19515

54. Isopentadecanoyl-lipoteichoic acid synthesis n=24 linked glucose substituted
   Isopentadecanoyllipoteichoic acid (n=24), linked, unsubstituted + 24 UDPglucose <=> 24 H+ + Isopentadecanoyllipoteichoic acid (n=24), linked, glucose substituted + 24 UDP  (cytosol)
   Genes: MQG_RS19515 or MQG_RS08030 or MQG_RS08025

55. Isohexadecanoyl-lipoteichoic acid synthesis n=24 linked glucose substituted
   Isohexadecanoyllipoteichoic acid (n=24), linked, unsubstituted + 24 UDPglucose <=> 24 H+ + Isohexadecanoyllipoteichoic acid (n=24), linked, glucose substituted + 24 UDP  (cytosol)
   Genes: MQG_RS08030 or MQG_RS08025 or MQG_RS19515

56. Myristoyl-lipoteichoic acid synthesis n=24 unlinked D-alanine substituted
   24 D-alanine + 24 ATP + Myristoyllipoteichoic acid (n=24), linked, unsubstituted => 24 AMP + 24 H2O + Myristoyllipoteichoic acid (n=24), linked, D-alanine substituted + 24 Diphosphate  (cytosol)
   Genes: MQG_RS09770

57. Palmitoyl-lipoteichoic acid synthesis n=24 unlinked D-alanine substituted
   24 D-alanine + 24 ATP + Palmitoyllipoteichoic acid (n=24), linked, unsubstituted => 24 AMP + 24 H2O + Palmitoyllipoteichoic acid (n=24), linked, D-alanine substituted + 24 Diphosphate  (cytosol)
   Genes: MQG_RS09770

58. Anteisopentadecanoyl-lipoteichoic acid synthesis n=24 unlinked D-alanine substituted
   Anteisopentadecanoyllipoteichoic acid (n=24), linked, unsubstituted + 24 D-alanine + 24 ATP => Anteisopentadecanoyllipoteichoic acid (n=24), linked, D-alanine substituted + 24 AMP + 24 H2O + 24 Diphosphate  (cytosol)
   Genes: MQG_RS09770

59. Isotetradecanoyl-lipoteichoic acid synthesis n=24 unlinked D-alanine substituted
   24 D-alanine + 24 ATP + Isotetradecanoyllipoteichoic acid (n=24), linked, unsubstituted => 24 AMP + 24 H2O + Isotetradecanoyllipoteichoic acid (n=24), linked, D-alanine substituted + 24 Diphosphate  (cytosol)
   Genes: MQG_RS09770

60. Isopentadecanoyl-lipoteichoic acid synthesis n=24 unlinked D-alanine substituted
   24 D-alanine + 24 ATP + Isopentadecanoyllipoteichoic acid (n=24), linked, unsubstituted => 24 AMP + 24 H2O + Isopentadecanoyllipoteichoic acid (n=24), linked, D-alanine substituted + 24 Diphosphate  (cytosol)
   Genes: MQG_RS09770

61. Isohexadecanoyl-lipoteichoic acid synthesis n=24 unlinked D-alanine substituted
   24 D-alanine + 24 ATP + Isohexadecanoyllipoteichoic acid (n=24), linked, unsubstituted => 24 AMP + 24 H2O + Isohexadecanoyllipoteichoic acid (n=24), linked, D-alanine substituted + 24 Diphosphate  (cytosol)
   Genes: MQG_RS09770

62. myristoyl-lipoteichoic acid synthesis (n=24), linked, N-acetylglucosamine substituted, EC 2.7.8.-
   Myristoyllipoteichoic acid (n=24), linked, unsubstituted + 24 UDP-N-acetyl-alpha-D-glucosamine(2-) <=> 24 H+ + Myristoyllipoteichoic acid (n=24), linked, N-acetyl-D-glucosamine + 24 UDP  (cytosol)
   Genes: MQG_RS08930

63. palmitoyl-lipoteichoic acid synthesis (n=24), linked, N-acetylglucosamine substituted, EC 2.7.8.-
   Palmitoyllipoteichoic acid (n=24), linked, unsubstituted + 24 UDP-N-acetyl-alpha-D-glucosamine(2-) <=> 24 H+ + Palmitoyllipoteichoic acid (n=24), linked, N-acetyl-D-glucosamine + 24 UDP  (cytosol)
   Genes: MQG_RS08930

64. anteisopentadecanoyl-lipoteichoic acid synthesis (n=24), linked, N-acetylglucosamine substituted, EC 2.7.8.-
   Anteisopentadecanoyllipoteichoic acid (n=24), linked, unsubstituted + 24 UDP-N-acetyl-alpha-D-glucosamine(2-) <=> Anteisopentadecanoyllipoteichoic acid (n=24), linked, N-acetyl-D-glucosamine + 24 H+ + 24 UDP  (cytosol)
   Genes: MQG_RS08930

65. isotetradecanoyl-lipoteichoic acid synthesis (n=24), linked, N-acetylglucosamine substituted, EC 2.7.8.-
   Isotetradecanoyllipoteichoic acid (n=24), linked, unsubstituted + 24 UDP-N-acetyl-alpha-D-glucosamine(2-) <=> 24 H+ + Isotetradecanoyllipoteichoic acid (n=24), linked, N-acetyl-D-glucosamine + 24 UDP  (cytosol)
   Genes: MQG_RS08930

66. isopentadecanoyl-lipoteichoic acid synthesis (n=24), linked, N-acetylglucosamine substituted, EC 2.7.8.-
   Isopentadecanoyllipoteichoic acid (n=24), linked, unsubstituted + 24 UDP-N-acetyl-alpha-D-glucosamine(2-) <=> 24 H+ + Isopentadecanoyllipoteichoic acid (n=24), linked, N-acetyl-D-glucosamine + 24 UDP  (cytosol)
   Genes: MQG_RS08930

67. isohexadecanoyl-lipoteichoic acid synthesis (n=24), linked, N-acetylglucosamine substituted, EC 2.7.8.-
   Isohexadecanoyllipoteichoic acid (n=24), linked, unsubstituted + 24 UDP-N-acetyl-alpha-D-glucosamine(2-) <=> 24 H+ + Isohexadecanoyllipoteichoic acid (n=24), linked, N-acetyl-D-glucosamine + 24 UDP  (cytosol)
   Genes: MQG_RS08930

68. UDP-N-acetylenolpyruvoylglucosamine reductase, EC 1.1.1.158
   H+ + NADPH + UDP-N-acetyl-3-O-(1-carboxyvinyl)-D-glucosamine => NADP+ + UDP-N-acetylmuramate  (cytosol)
   Genes: MQG_RS08885

69. UDP-N-acetylmuramoyl-L-alanine synthetase, EC 6.3.2.8
   L-alanine + ATP + UDP-N-acetylmuramate => ADP + H+ + phosphate + UDP-N-acetylmuramoyl-L-alanine  (cytosol)
   Genes: MQG_RS13710

70. UDP-N-acetylmuramoyl-L-alanyl-D-glutamate synthetase, EC 6.3.2.9
   ATP + D-Glutamate + UDP-N-acetylmuramoyl-L-alanine => ADP + H+ + phosphate + UDP-N-acetylmuramoyl-L-alanyl-D-glutamate  (cytosol)
   Genes: MQG_RS10990

71. UDP-N-acetylmuramoyl-L-alanyl-D-glutamyl-meso-2,6-diaminopimelate synthetase, EC 6.3.2.13
   meso-2,6-Diaminoheptanedioate + ATP + UDP-N-acetylmuramoyl-L-alanyl-D-glutamate => ADP + H+ + phosphate + UDP-N-acetylmuramoyl-L-alanyl-D-gamma-glutamyl-meso-2,6-diaminopimelate  (cytosol)

72. UDP-N-acetylmuramoyl-L-alanyl-D-glutamyl-meso-2,6-diaminopimeloyl-D-alanyl-D-alanine synthetase, EC 6.3.2.15
   D-Alanyl-D-alanine + ATP + UDP-N-acetylmuramoyl-L-alanyl-D-gamma-glutamyl-meso-2,6-diaminopimelate => ADP + H+ + phosphate + UDP-N-acetylmuramoyl-L-alanyl-D-glutamyl-meso-2,6-diaminopimeloyl-D-alanyl-D-alanine  (cytosol)

73. Undecaprenyl diphosphate synthase, EC 2.5.1.31
   Farnesyl diphosphate + 8 Isopentenyl diphosphate => 8 Diphosphate + Undecaprenyl diphosphate  (cytosol)
   Genes: MQG_RS11370

74. URFGTT, EC 2.1.1.-
   2-Octaprenyl-6-methoxy-1,4-benzoquinone + S-Adenosyl-L-methionine => 2-Octaprenyl-3-methyl-6-methoxy-1,4-benzoquinone + S-Adenosyl-L-homocysteine + H+  (cytosol)
   Genes: 1116217.3.1368_13.peg or 1116217.3.221_13.peg